One subsystem of protein (wtscott31/megasphaera-mjr8396c-gem), a genome-scale metabolic model of an organism or community that the file does not name: 7 reactions and 2 genes.

1. L-Aspartate:2-oxoglutarate aminotransferase, EC 2.6.1.1, 2.6.1.57, 2.6.1.27
   2-Oxoglutarate + L-Aspartate ⇌ L-Glutamate + Oxaloacetate  (cytosol)
   Genes: WP_038443973.1 or WP_173401851.1

2. L-Phenylalanine:2-oxoglutarate aminotransferase, EC 2.6.1.1, 2.6.1.57, 2.6.1.27
   2-Oxoglutarate + L-Phenylalanine ⇌ L-Glutamate + Phenylpyruvate  (cytosol)
   Genes: WP_038443973.1 or WP_173401851.1

3. L-Tyrosine:2-oxoglutarate aminotransferase, EC 2.6.1.1, 2.6.1.57, 2.6.1.27
   2-Oxoglutarate + L-Tyrosine ⇌ L-Glutamate + p-hydroxyphenylpyruvate  (cytosol)
   Genes: WP_038443973.1 or WP_173401851.1

4. L-Cysteine:2-oxoglutarate aminotransferase, EC 2.6.1.1, 2.6.1.57, 2.6.1.27
   2-Oxoglutarate + L-Cysteine ⇌ L-Glutamate + Mercaptopyruvate  (cytosol)
   Genes: WP_038443973.1 or WP_173401851.1

5. L-Cysteate:2-oxoglutarate aminotransferase, EC 2.6.1.1, 2.6.1.57, 2.6.1.27
   2-Oxoglutarate + L-Cysteate ⇌ L-Glutamate + 3-Sulfopyruvate  (cytosol)
   Genes: WP_038443973.1 or WP_173401851.1

6. 3-Sulfino-L-alanine:2-oxoglutarate aminotransferase, EC 2.6.1.1, 2.6.1.57, 2.6.1.27
   2-Oxoglutarate + 3-Sulfinoalanine ⇌ L-Glutamate + 3-Sulfinopyruvate  (cytosol)
   Genes: WP_038443973.1 or WP_173401851.1

7. L-erythro-4-Hydroxyglutamate:2-oxoglutarate aminotransferase, EC 2.6.1.1, 2.6.1.57, 2.6.1.27
   2-Oxoglutarate + (2S,4R)-2-amino-4-hydroxypentanedioate ⇌ L-Glutamate + (2R)-2-hydroxy-4-oxopentanedioate  (cytosol)
   Genes: WP_038443973.1 or WP_173401851.1

Genes: WP_038443973.1, WP_173401851.1

Subsystem: L-aspartate biosynthesis